One subsystem of F2R14 (sirno/niche_expansion_data), a genome-scale metabolic model of an organism or community that the file does not name: 3 reactions and 3 genes.
The model file names no subsystems; reactions are grouped by the subsystem or pathway that their identifiers have in BiGG, VMH, KEGG or MetaCyc, so a group may be only a fragment of its pathway.

1. Acyl Carrier Protein Synthase, EC 3.6.1.-
   CoA + H2O => 2 H+ + Pantetheine 4'-phosphate + Adenosine 3',5'-bisphosphate  (cytosol)
   Genes: SEED_fig_6666666_304703_peg_178

2. Oxygen Independent coproporphyrinogen-III oxidase
   2 S-Adenosyl-L-methionine + Coproporphyrinogen III + 2 NADPH + 2 Ferredoxin (oxidized form 4:2) => 2 CO2 + 2 5'-Deoxyadenosine + 2 H+ + 2 L-Methionine + 2 NADP+ + Protoporphyrinogen IX + 2 Ferredoxin (reduced form 4:2)  (cytosol)
   Genes: SEED_fig_6666666_304703_peg_195

3. Phosphopantothenate-cysteine ligase, EC 6.3.2.5
   D-4'-Phosphopantothenate + CTP + L-Cysteine => N-((R)-4-Phosphopantothenoyl)-L-cysteine + CDP + H+ + Phosphate  (cytosol)
   Genes: SEED_fig_6666666_304703_peg_1874

Subsystem: Vitamins and Cofactor Biosynthesis